Biotin metabolism - Actinomyces sp. oral taxon 897
KEGG pathway acto00780
Organism: Actinomyces sp. oral taxon 897 (Prokaryotes > Bacteria > Actinomycetota > Actinomyces)
The steps and any description are KEGG's general ones. This genome's genes are matched to them by orthology.
Class: Metabolism > Metabolism of cofactors and vitamins

Biotin (vitamin H or vitamin B7) is the essential cofactor of biotin-dependent carboxylases, such as pyruvate carboxylase and acetyl-CoA carboxylase. Mammals cannot synthesize biotin, while in bacteria, fungi, and plants it is synthesized from pimelate thioester through different pathways. In E. coli and many organisms, pimelate thioester is derived from malonyl-ACP. The pathway starts with the methylation to malonyl-ACP methyl ester, followed by the fatty acid chain elongation cycle to form pimeloyl-ACP methyl ester, which is then demethylated to form pimeloyl-ACP. Pimeloyl-ACP is converted to biotin through the final four steps in the biotin bicyclic ring assembly, which are conserved among biotin-producing organisms. In B. subtilis, biotin is derived from pimeloyl-ACP formed by oxidative cleavage of long-chain acyl-ACPs. Some bacteria synthesize biotin from pimeloyl-CoA derived from pimelate. Biotin is covalently attached to biotin-dependent carboxylase by biotin protein ligase, also known as holocarboxylase synthase in mammals, to form an active holocarboxylase. After degradation of the biotinylated carboxylase into biocytin, it is further degraded by biotinidase to release free biotin, which is recycled in holocarboxylase synthesis. Biotin is catabolized by beta-oxidation of the valeric acid side chain or oxidation of sulfur in the heterocyclic ring.

## Reactions
Malonyl-[acp] methyl ester => 3-Ketoglutaryl-[acp] methyl ester. Malonyl-[acp] methyl ester + Malonyl-[acyl-carrier protein] <=> 3-Ketoglutaryl-[acp] methyl ester + CO2 + Acyl-carrier protein (R10115, EC 2.3.1.179). Catalysed by 3-oxoacyl-[acyl-carrier-protein] synthase II: C3V41_04455.
Glutaryl-[acp] methyl ester => 3-Ketopimeloyl-[acp] methyl ester. Glutaryl-[acp] methyl ester + Malonyl-[acyl-carrier protein] <=> 3-Ketopimeloyl-[acp] methyl ester + CO2 + Acyl-carrier protein (R10119, EC 2.3.1.179). Catalysed by 3-oxoacyl-[acyl-carrier-protein] synthase II: C3V41_04455.
Biotin => Biotinyl-5'-AMP. ATP + Biotin <=> Diphosphate + Biotinyl-5'-AMP (R01074, EC 6.3.4.15). Catalysed by BirA family transcriptional regulator, biotin operon repressor / biotin---[acetyl-CoA-carboxylase] ligase: C3V41_06170.
Biotinyl-5'-AMP => Holo-[carboxylase]. Biotinyl-5'-AMP + Apo-[carboxylase] <=> AMP + Holo-[carboxylase] (R05145, EC 6.3.4.15). Catalysed by BirA family transcriptional regulator, biotin operon repressor / biotin---[acetyl-CoA-carboxylase] ligase: C3V41_06170.
